Listeria_monocytogenes_FSL_R2_561 (opencobra/cobratoolbox): Nucleotide interconversion
Organism: Listeria monocytogenes
61 reactions and 26 genes.

- ATP + AMP ⇌ 2 ADP in the cytosol. adenylate kinase (EC 2.7.4.3), encoded by 393126.8.peg.2706.
- AMP + triphosphate(5-) ⇌ Diphosphate + ADP in the cytosol. adenylate kinase (Inorganic triphosphate) (EC 2.7.4.3), encoded by 393126.8.peg.2706.
- AMP + GTP ⇌ ADP + GDP in the cytosol. adentylate kinase (GTP) (EC 2.7.4.10, 2.7.4.4), encoded by 393126.8.peg.2706.
- ATP → Diphosphate + 3',5'-cyclic AMP(1-) in the cytosol. adenylate cyclase (EC 4.6.1.1), encoded by 393126.8.peg.992.
- Water + ADPribose → 2 proton + AMP + alpha-D-Ribose 5-phosphate in the cytosol. ADPribose diphosphatase (EC 3.6.1.13), encoded by 393126.8.peg.500 or 393126.8.peg.2051.
- GTP + L-aspartate(1-) + IMP → 2 proton + hydrogenphosphate + GDP + N6-(1,2-Dicarboxyethyl)-AMP in the cytosol. adenylosuccinate synthase (EC 6.3.4.4), encoded by 393126.8.peg.57.
- Water + adenosine 3',5'-bismonophosphate(4-) → hydrogenphosphate + AMP in the cytosol. 3',5'-bisphosphate nucleotidase (EC 3.1.3.7, 3.1.3.97), no gene assigned.
- ATP + Cytidine → proton + ADP + CMP in the cytosol. ATPcytidine 5-phosphotransferase (EC 2.7.1.213, 2.7.1.48), encoded by 393126.8.peg.1577.
- GTP + Cytidine → proton + GDP + CMP in the cytosol. cytidine kinase (GTP) (EC 2.7.1.213, 2.7.1.48), encoded by 393126.8.peg.1577.
- ATP + CMP ⇌ ADP + CDP in the cytosol. cytidylate kinase (CMP) (EC 2.7.4.14, 2.7.4.25), encoded by 393126.8.peg.2025.
- AMP + CTP ⇌ ADP + CDP in the cytosol. adenylate kinase (CTP), encoded by 393126.8.peg.2706.
- ATP + CDP ⇌ ADP + CTP in the cytosol. nucleoside-diphosphate kinase (ATP:CDP) (EC 2.7.4.6), encoded by 393126.8.peg.2014.
- CTP + Reduced thioredoxin → Water + dCTP + Oxidized thioredoxin in the cytosol. ribonucleoside-triphosphate reductase (CTP) (EC 1.17.4.2), encoded by 393126.8.peg.283.
- AMP + dCTP ⇌ ADP + dCDP in the cytosol. adenylate kinase (dCTP), encoded by 393126.8.peg.2706.
- ATP + dCMP ⇌ ADP + dCDP in the cytosol. cytidylate kinase (dCMP) (EC 2.7.4.13, 2.7.4.14, 2.7.4.25), encoded by 393126.8.peg.2025.
- ATP + dCDP ⇌ ADP + dCTP in the cytosol. nucleoside-diphosphate kinase (ATP:dCDP) (EC 2.7.4.6), encoded by 393126.8.peg.2014.
- CDP + Reduced thioredoxin → Water + dCDP + Oxidized thioredoxin in the cytosol. ribonucleoside-diphosphate reductase (CDP) (EC 1.17.4.1), encoded by 393126.8.peg.2242 or 393126.8.peg.2243.
- ATP + Deoxyuridine → proton + ADP + dUMP in the cytosol. deoxyuridine kinase (ATP:Deoxyuridine) (EC 2.7.1.145, 2.7.1.21), encoded by 393126.8.peg.2636.
- dUMP + 5,10-Methylenetetrahydrofolate → 7,8-Dihydrofolate + dTMP in the cytosol. thymidylate synthase (EC 2.1.1.45), encoded by 393126.8.peg.1960.
- ATP + dTMP → ADP + dTDP in the cytosol. dTMP kinase (EC 2.7.4.12, 2.7.4.13, 2.7.4.9), encoded by 393126.8.peg.2800.
- AMP + dTTP ⇌ ADP + dTDP in the cytosol. adenylate kinase (dTTP), encoded by 393126.8.peg.2706.
- ATP + dTDP ⇌ ADP + dTTP in the cytosol. nucleoside-diphosphate kinase (ATP:dTDP) (EC 2.7.4.6), encoded by 393126.8.peg.2014.
- ATP + dUMP ⇌ ADP + dUDP in the cytosol. ATP:dUMP phosphotransferase, encoded by 393126.8.peg.1389.
- AMP + dUTP ⇌ ADP + dUDP in the cytosol. adenylate kinase (dUTP), encoded by 393126.8.peg.2706.
- ATP + dUDP ⇌ ADP + dUTP in the cytosol. Nucleoside-diphosphate kinase (ATP:dUDP) (EC 2.7.4.6), encoded by 393126.8.peg.2014.
- hydrogenphosphate + Deoxyuridine ⇌ 2-Deoxy-D-ribose 1-phosphate + uracil in the cytosol. deoxyuridine phosphorylase (EC 2.4.2.1, 2.4.2.2, 2.4.2.3), encoded by 393126.8.peg.2079 or (393126.8.peg.2039 or 393126.8.peg.1942).
- Water + Nicotinamide adenine dinucleotide + IMP → proton + Nicotinamide adenine dinucleotide - reduced + Xanthosine 5'-phosphate in the cytosol. IMP dehydrogenase (EC 1.1.1.205), encoded by 393126.8.peg.2865 or 393126.8.peg.133.
- Water + ATP + L-glutamine + Xanthosine 5'-phosphate → 2 proton + AMP + Diphosphate + L-glutamate(1-) + GMP in the cytosol. GMP synthase (EC 6.3.5.2), encoded by 393126.8.peg.1126.
- ATP + GMP ⇌ ADP + GDP in the cytosol. guanylate kinase (GMP:ATP) (EC 2.7.4.8), encoded by 393126.8.peg.1913.
- dATP + GMP ⇌ GDP + dADP in the cytosol. guanylate kinase (GMPdATP) (EC 2.7.4.8), encoded by 393126.8.peg.1913.
- AMP + dATP ⇌ ADP + dADP in the cytosol. adenylate kinase (dATP), encoded by 393126.8.peg.2706.
- ATP + dADP ⇌ ADP + dATP in the cytosol. Nucleoside-diphosphate kinase (ATP:dADP) (EC 2.7.4.6), encoded by 393126.8.peg.2014.
- ATP + dAMP(2-) ⇌ ADP + dADP in the cytosol. ATP:AMP phosphotransferase Purine metabolism EC:2.7.4.11, encoded by 393126.8.peg.2706.
- Water + GMP → hydrogenphosphate + Guanosine in the cytosol. 5'-nucleotidase (GMP) (EC 3.1.3.5), encoded by 393126.8.peg.131.
- Water + Xanthosine 5'-phosphate → hydrogenphosphate + xanthosine in the cytosol. 5'-nucleotidase (XMP) (EC 3.1.3.5), encoded by 393126.8.peg.131.
- hydrogenphosphate + xanthosine ⇌ alpha-D-Ribose 1-phosphate + Xanthine in the cytosol. purine-nucleoside phosphorylase (Xanthosine) (EC 2.4.2.-, 2.4.2.1), encoded by 393126.8.peg.2039 or 393126.8.peg.1942.
- hydrogenphosphate + Adenosine ⇌ Adenine + alpha-D-Ribose 1-phosphate in the cytosol. purine-nucleoside phosphorylase (Adenosine) (EC 2.4.2.1), encoded by 393126.8.peg.2039 or 393126.8.peg.1942.
- Water + proton + Adenine → Hypoxanthine + Ammonium in the cytosol. adenine deaminase (EC 3.5.4.2), encoded by 393126.8.peg.1826.
- ATP + GDP ⇌ GTP + ADP in the cytosol. nucleoside-diphosphate kinase (ATP:GDP) (EC 2.7.4.6), encoded by 393126.8.peg.2014.
- ATP + UDP ⇌ ADP + UTP in the cytosol. nucleoside-diphosphate kinase (ATP:UDP) (EC 2.7.4.6), encoded by 393126.8.peg.2014.
- ATP + Ammonium + UTP → 2 proton + hydrogenphosphate + ADP + CTP in the cytosol. CTP synthase (NH3) (EC 6.3.4.2), encoded by 393126.8.peg.2653.
- UTP + Cytidine → proton + UDP + CMP in the cytosol. UTPcytidine 5-phosphotransferase, encoded by 393126.8.peg.1577.
- Reduced thioredoxin + UTP → Water + dUTP + Oxidized thioredoxin in the cytosol. ribonucleoside-triphosphate reductase (UTP) (EC 1.17.4.2), encoded by 393126.8.peg.283.
- AMP + UTP ⇌ ADP + UDP in the cytosol. Uridine triphosphate:AMP phosphotransferase, encoded by 393126.8.peg.2706.
- Water + AMP → hydrogenphosphate + Adenosine in the cytosol. 5'-nucleotidase (AMP) (EC 3.1.3.5), encoded by 393126.8.peg.131.
- ADP + Reduced thioredoxin → Water + dADP + Oxidized thioredoxin in the cytosol. ribonucleoside-diphosphate reductase (ADP) (EC 1.17.4.1), encoded by 393126.8.peg.2242 or 393126.8.peg.2243.
- GDP + Reduced thioredoxin → Water + dGDP + Oxidized thioredoxin in the cytosol. ribonucleoside-diphosphate reductase (GDP) (EC 1.17.4.1), encoded by 393126.8.peg.2242 or 393126.8.peg.2243.
- AMP + dGTP ⇌ ADP + dGDP in the cytosol. adenylate kinase (dGTP), encoded by 393126.8.peg.2706.
- ATP + dGMP ⇌ ADP + dGDP in the cytosol. deoxyguanylate kinase (dGMP:ATP) (EC 2.7.4.12, 2.7.4.13, 2.7.4.8), encoded by 393126.8.peg.1913.
- ATP + dGDP ⇌ ADP + dGTP in the cytosol. Nucleoside-diphosphate kinase (ATP:dGDP) (EC 2.7.4.6), encoded by 393126.8.peg.2014.
- Reduced thioredoxin + UDP → Water + dUDP + Oxidized thioredoxin in the cytosol. ribonucleoside-diphosphate reductase (UDP) (EC 1.17.4.1), encoded by 393126.8.peg.2242 or 393126.8.peg.2243.
- ATP + Reduced thioredoxin → Water + dATP + Oxidized thioredoxin in the cytosol. ribonucleoside-triphosphate reductase (ATP) (EC 1.17.4.2), encoded by 393126.8.peg.283.
- GTP + Reduced thioredoxin → Water + dGTP + Oxidized thioredoxin in the cytosol. ribonucleoside-triphosphate reductase (GTP) (EC 1.17.4.2), encoded by 393126.8.peg.283.
- ATP + Thymidine → proton + ADP + dTMP in the cytosol. thymidine kinase (ATP:thymidine) (EC 2.7.1.145, 2.7.1.21), encoded by 393126.8.peg.2636.
- ATP + UMP ⇌ ADP + UDP in the cytosol. UMP kinase (EC 2.7.4.14, 2.7.4.22, 2.7.4.4), encoded by 393126.8.peg.1389.
- Cytidine + ITP(3-) → proton + CMP + IDP(3-) in the cytosol. ITPcytidine 5-phosphotransferase, encoded by 393126.8.peg.2025.
- ATP + IDP(3-) ⇌ ADP + ITP(3-) in the cytosol. nucleoside-diphosphate kinase (ATP:IDP) (EC 2.7.4.6), encoded by 393126.8.peg.2014.
- ATP + 2-deoxyadenosine → proton + ADP + dAMP(2-) in the cytosol. deoxyadenosine kinase (EC 2.7.1.145, 2.7.1.74, 2.7.1.76), encoded by 393126.8.peg.1789 and 393126.8.peg.1789.
- Water + dAMP(2-) → hydrogenphosphate + 2-deoxyadenosine in the cytosol. 5'-nucleotidase (dAMP) (EC 3.1.3.5, 3.1.3.89), encoded by 393126.8.peg.131.
- Water + dGMP → hydrogenphosphate + Deoxyguanosine in the cytosol. 5'-nucleotidase (dGMP) (EC 3.1.3.5, 3.1.3.89), encoded by 393126.8.peg.131.
- ATP + Deoxyguanosine → proton + ADP + dGMP in the cytosol. ATP:deoxyguanosine 5-phosphotransferase Purine metabolism EC:2.7.1.113, encoded by 393126.8.peg.1789 and 393126.8.peg.1789.

Genes: 393126.8.peg.1826, 393126.8.peg.2706, 393126.8.peg.992, 393126.8.peg.500, 393126.8.peg.2051, 393126.8.peg.57, 393126.8.peg.2653, 393126.8.peg.1577, 393126.8.peg.2025, 393126.8.peg.1789, 393126.8.peg.1913, 393126.8.peg.2800, 393126.8.peg.2636, 393126.8.peg.2079, 393126.8.peg.2039, 393126.8.peg.1942, 393126.8.peg.1126, 393126.8.peg.2865, 393126.8.peg.133, 393126.8.peg.2014, 393126.8.peg.131, 393126.8.peg.2242, 393126.8.peg.2243, 393126.8.peg.283, 393126.8.peg.1960, 393126.8.peg.1389